One subsystem of 1689.18 (emmamglass/PATHGENN), a genome-scale metabolic model of Bifidobacterium dentium: 12 reactions and 12 genes.
The model file names no subsystems; reactions are grouped by the subsystem or pathway that their identifiers have in BiGG, VMH, KEGG or MetaCyc, so a group may be only a fragment of its pathway.
Gene identifiers with a prefix, such as euz:DVS28_a4196, appear to be sequence matches in KEGG and can belong to other species.

1. 2-Dehydro-3-deoxy-D-gluconate:NAD+ 5-oxidoreductase, EC 1.1.1.125, 1.1.1.127
   NAD + 2-keto-3-deoxygluconate <-> 2,5-Diketo-3-deoxy-D-gluconate + NADH + H+  (cytosol)
   Genes: euz:DVS28_a4196 or bde:BDP_1687

2. GALU, EC 2.7.7.9
   Glucose-1-phosphate + UTP <-> PPi + UDP-glucose  (cytosol)
   Genes: bdn:BBDE_1110

3. D-xylose:NADP+ 1-oxidoreductase, EC 1.1.1.179
   beta-D-Xylose + NADP <-> D-Xylonolactone + NADPH + H+  (cytosol)
   Genes: ppy:PPE_00921

4. beta-D-glucuronoside glucuronosohydrolase, EC 3.2.1.31
   Glucuronide + H2O <-> Alcohol + beta-D-Glucuronic acid  (cytosol)
   Genes: bde:BDP_2112

5. D-Altronate:NAD+ 3-oxidoreductase, EC 1.1.1.58
   D-Altronate + NAD <-> D-Tagaturonate + NADH + H+  (cytosol)
   Genes: sbu:SpiBuddy_3010

6. D-xylose aldose-ketose-isomerase, EC 5.3.1.5
   alpha-D-Xylose <-> D-Lyxulose  (cytosol)
   Genes: bde:BDP_0561

7. Xylulokinase, EC 2.7.1.17
   D-Lyxulose + ATP <-> D-Xylulose5-phosphate + ADP + H+  (cytosol)
   Genes: bde:BDP_0575

8. L-ribulose-5-phosphate 4-epimerase, EC 5.1.3.4
   L-ribulose-5-phosphate <-> D-Xylulose5-phosphate  (cytosol)
   Genes: bde:BDP_1923

9. 2,3-cis-polyol(DPN) dehydrogenase (C3-5), EC 1.1.1.9
   Xylitol + NAD <-> NADH + H+ + D-Lyxulose  (cytosol)
   Genes: lzy:LZ3411_2460

10. L-Arabinose aldose-ketose-isomerase, EC 5.3.1.4
   alpha-L-Arabinose <-> L-Ribulose  (cytosol)
   Genes: bde:BDP_1922

11. ATP:L-ribulose 5-phosphotransferase, EC 2.7.1.16
   ATP + L-Ribulose <-> L-ribulose-5-phosphate + ADP + H+  (cytosol)
   Genes: lpl:lp_3556

12. ATP:D-ribulose 5-phosphotransferase, EC 2.7.1.16
   alpha-D-Ribulose + ATP <-> ADP + H+ + D-Ribulose5-phosphate  (cytosol)
   Genes: lpl:lp_3556

Genes: euz:DVS28_a4196, bde:BDP_1687, bdn:BBDE_1110, ppy:PPE_00921, bde:BDP_2112, sbu:SpiBuddy_3010, bde:BDP_0575, bde:BDP_0561, bde:BDP_1922, lpl:lp_3556, lzy:LZ3411_2460, bde:BDP_1923

Subsystem: Pentose and glucuronate interconversions